A KEGG organism pathway
Organism: Marinomonas primoryensis (Prokaryotes > Bacteria > other Gammaproteobacteria > Marinomonas) (part 4 of 9)
Projected from a reference pathway through KEGG orthologs, so not all of it need apply to this organism.

Reaction sequence 57 (genes listed for only part of it)
Step 4: 3-Oxopalmitoyl-CoA <=> Tetradecanoyl-CoA + Acetyl-CoA. Tetradecanoyl-CoA + Acetyl-CoA <=> CoA + 3-Oxopalmitoyl-CoA (R03991, EC 2.3.1.16). Catalysed by acetyl-CoA acyltransferase: MP3633_1205, fadA (MP3633_2467).
Step 5: Tetradecanoyl-CoA <=> trans-Tetradec-2-enoyl-CoA. Reaction R03990. No gene is listed for this step.
Step 6: trans-Tetradec-2-enoyl-CoA <=> (S)-3-Hydroxytetradecanoyl-CoA. (S)-3-Hydroxytetradecanoyl-CoA <=> trans-Tetradec-2-enoyl-CoA + H2O (R04740, EC 4.2.1.17). Catalysed by enoyl-CoA hydratase: paaF; 3-hydroxyacyl-CoA dehydrogenase / enoyl-CoA hydratase / 3-hydroxybutyryl-CoA epimerase / enoyl-CoA isomerase: MP3633_2468.
Step 7: (S)-3-Hydroxytetradecanoyl-CoA <=> 3-Oxotetradecanoyl-CoA. (S)-3-Hydroxytetradecanoyl-CoA + NAD+ <=> 3-Oxotetradecanoyl-CoA + NADH (R04739, EC 1.1.1.35). Catalysed by 3-hydroxyacyl-CoA dehydrogenase / enoyl-CoA hydratase / 3-hydroxybutyryl-CoA epimerase / enoyl-CoA isomerase: MP3633_2468.
Step 8: 3-Oxotetradecanoyl-CoA <=> Lauroyl-CoA + Acetyl-CoA. Lauroyl-CoA + Acetyl-CoA <=> CoA + 3-Oxotetradecanoyl-CoA (R03858, EC 2.3.1.16). Catalysed by acetyl-CoA acyltransferase: MP3633_1205, fadA.
Step 9: Lauroyl-CoA <=> 2-trans-Dodecenoyl-CoA. Reaction R03857. No gene is listed for this step.
Step 10: 2-trans-Dodecenoyl-CoA <=> (S)-3-Hydroxydodecanoyl-CoA. (S)-3-Hydroxydodecanoyl-CoA <=> 2-trans-Dodecenoyl-CoA + H2O (R04170, EC 4.2.1.17). Catalysed by enoyl-CoA hydratase: paaF; 3-hydroxyacyl-CoA dehydrogenase / enoyl-CoA hydratase / 3-hydroxybutyryl-CoA epimerase / enoyl-CoA isomerase: MP3633_2468.
Step 11: (S)-3-Hydroxydodecanoyl-CoA <=> 3-Oxododecanoyl-CoA. (S)-3-Hydroxydodecanoyl-CoA + NAD+ <=> 3-Oxododecanoyl-CoA + NADH + H+ (R04741, EC 1.1.1.35). Catalysed by 3-hydroxyacyl-CoA dehydrogenase / enoyl-CoA hydratase / 3-hydroxybutyryl-CoA epimerase / enoyl-CoA isomerase: MP3633_2468.
Step 12: 3-Oxododecanoyl-CoA <=> Decanoyl-CoA + Acetyl-CoA. Decanoyl-CoA + Acetyl-CoA <=> CoA + 3-Oxododecanoyl-CoA (R04742, EC 2.3.1.16). Catalysed by acetyl-CoA acyltransferase: MP3633_1205, fadA.
Step 13: Decanoyl-CoA <=> trans-Dec-2-enoyl-CoA. Reaction R04754. No gene is listed for this step.
Step 14: trans-Dec-2-enoyl-CoA <=> (S)-Hydroxydecanoyl-CoA. (S)-Hydroxydecanoyl-CoA <=> trans-Dec-2-enoyl-CoA + H2O (R04744, EC 4.2.1.17). Catalysed by enoyl-CoA hydratase: paaF; 3-hydroxyacyl-CoA dehydrogenase / enoyl-CoA hydratase / 3-hydroxybutyryl-CoA epimerase / enoyl-CoA isomerase: MP3633_2468.
Step 15: (S)-Hydroxydecanoyl-CoA <=> 3-Oxodecanoyl-CoA. Reaction R04743. No gene is listed for this step.
Step 16: 3-Oxodecanoyl-CoA <=> Octanoyl-CoA + Acetyl-CoA. Octanoyl-CoA + Acetyl-CoA <=> CoA + 3-Oxodecanoyl-CoA (R03778, EC 2.3.1.16). Catalysed by acetyl-CoA acyltransferase: MP3633_1205, fadA.
Step 17: Octanoyl-CoA <=> trans-Oct-2-enoyl-CoA. Reaction R03777. No gene is listed for this step.
Step 18: trans-Oct-2-enoyl-CoA <=> (S)-3-Hydroxyoctanoyl-CoA. (S)-3-Hydroxyoctanoyl-CoA <=> trans-Oct-2-enoyl-CoA + H2O (R04746, EC 4.2.1.17). Catalysed by enoyl-CoA hydratase: paaF; 3-hydroxyacyl-CoA dehydrogenase / enoyl-CoA hydratase / 3-hydroxybutyryl-CoA epimerase / enoyl-CoA isomerase: MP3633_2468.
Step 19: (S)-3-Hydroxyoctanoyl-CoA <=> 3-Oxooctanoyl-CoA. (S)-3-Hydroxyoctanoyl-CoA + NAD+ <=> 3-Oxooctanoyl-CoA + NADH + H+ (R04745, EC 1.1.1.35). Catalysed by 3-hydroxyacyl-CoA dehydrogenase / enoyl-CoA hydratase / 3-hydroxybutyryl-CoA epimerase / enoyl-CoA isomerase: MP3633_2468.
Step 20: 3-Oxooctanoyl-CoA <=> Hexanoyl-CoA + Acetyl-CoA. Hexanoyl-CoA + Acetyl-CoA <=> CoA + 3-Oxooctanoyl-CoA (R04747, EC 2.3.1.16). Catalysed by acetyl-CoA acyltransferase: MP3633_1205, fadA.
Step 21: Hexanoyl-CoA <=> trans-Hex-2-enoyl-CoA. Reaction R04751. No gene is listed for this step.
Step 22: trans-Hex-2-enoyl-CoA <=> (S)-Hydroxyhexanoyl-CoA. (S)-Hydroxyhexanoyl-CoA <=> trans-Hex-2-enoyl-CoA + H2O (R04749, EC 4.2.1.17). Catalysed by enoyl-CoA hydratase: paaF; 3-hydroxyacyl-CoA dehydrogenase / enoyl-CoA hydratase / 3-hydroxybutyryl-CoA epimerase / enoyl-CoA isomerase: MP3633_2468.
Step 23: (S)-Hydroxyhexanoyl-CoA <=> 3-Oxohexanoyl-CoA. (S)-Hydroxyhexanoyl-CoA + NAD+ <=> 3-Oxohexanoyl-CoA + NADH + H+ (R04748, EC 1.1.1.35). Catalysed by 3-hydroxyacyl-CoA dehydrogenase / enoyl-CoA hydratase / 3-hydroxybutyryl-CoA epimerase / enoyl-CoA isomerase: MP3633_2468.
Step 24: 3-Oxohexanoyl-CoA <=> Butanoyl-CoA + Acetyl-CoA. Acetyl-CoA + Butanoyl-CoA <=> CoA + 3-Oxohexanoyl-CoA (R01177, EC 2.3.1.16, 2.3.1.9). Catalysed by acetyl-CoA C-acetyltransferase: MP3633_1180; acetyl-CoA acyltransferase: MP3633_1205, fadA.
Step 25: Butanoyl-CoA <=> Crotonoyl-CoA. Reaction R01175. No gene is listed for this step.
Step 26: Crotonoyl-CoA <=> (S)-3-Hydroxybutanoyl-CoA. (S)-3-Hydroxybutanoyl-CoA <=> Crotonoyl-CoA + H2O (R03026, EC 4.2.1.17). Catalysed by enoyl-CoA hydratase: paaF; 3-hydroxyacyl-CoA dehydrogenase / enoyl-CoA hydratase / 3-hydroxybutyryl-CoA epimerase / enoyl-CoA isomerase: MP3633_2468.
Step 27: (S)-3-Hydroxybutanoyl-CoA <=> Acetoacetyl-CoA. (S)-3-Hydroxybutanoyl-CoA + NAD+ <=> Acetoacetyl-CoA + NADH + H+ (R01975, EC 1.1.1.35). Catalysed by 3-hydroxyacyl-CoA dehydrogenase / enoyl-CoA hydratase / 3-hydroxybutyryl-CoA epimerase / enoyl-CoA isomerase: MP3633_2468.
Step 28: Acetoacetyl-CoA <=> Acetyl-CoA. 2 Acetyl-CoA <=> CoA + Acetoacetyl-CoA (R00238, EC 2.3.1.16, 2.3.1.9). Catalysed by acetyl-CoA C-acetyltransferase: MP3633_1180; acetyl-CoA acyltransferase: MP3633_1205, fadA.

Reaction sequence 58
Step 1: Uroporphyrinogen III <=> Precorrin 2. Reaction R03194 (cobA, MP3633_2959), as in step 6 of reaction sequence 12.
Step 2: Precorrin 2 <=> Sirohydrochlorin. Reaction R03947 (cobA), as in step 7 of reaction sequence 12.
Step 3: Sirohydrochlorin <=> Cobalt-sirohydrochlorin. Sirohydrochlorin + Cobalt ion <=> Cobalt-sirohydrochlorin + 2 H+ (R05807, EC 4.99.1.3). Catalysed by sirohydrochlorin cobaltochelatase: MP3633_1999, cbiX (MP3633_2673).
Step 4: Cobalt-sirohydrochlorin <=> Cobalt-factor III. Cobalt-sirohydrochlorin + S-Adenosyl-L-methionine <=> Cobalt-factor III + S-Adenosyl-L-homocysteine (R05808, EC 2.1.1.151). Catalysed by precorrin-2/cobalt-factor-2 C20-methyltransferase: cbiL (MP3633_0940).
Step 5: Cobalt-factor III <=> Cobalt-precorrin 4. S-Adenosyl-L-methionine + Cobalt-factor III + Reduced acceptor <=> S-Adenosyl-L-homocysteine + Cobalt-precorrin 4 + Acceptor (R11580, EC 2.1.1.272). Catalysed by precorrin-3B C17-methyltransferase / cobalt-factor III methyltransferase: cobJ (MP3633_2677).
Step 6: Cobalt-precorrin 4 <=> Cobalt-precorrin 5A. Cobalt-precorrin 4 + S-Adenosyl-L-methionine <=> Cobalt-precorrin 5A + S-Adenosyl-L-homocysteine (R05810, EC 2.1.1.271). Catalysed by precorrin-4/cobalt-precorrin-4 C11-methyltransferase: cobM (MP3633_2676).
Step 7: Cobalt-precorrin 5A <=> Cobalt-precorrin 5B. Cobalt-precorrin 5A + H2O <=> Cobalt-precorrin 5B + Acetaldehyde (R07772, EC 3.7.1.12). Catalysed by cobalt-precorrin 5A hydrolase: cbiG (MP3633_0941).
Step 8: Cobalt-precorrin 5B <=> Cobalt-precorrin 6. Cobalt-precorrin 5B + S-Adenosyl-L-methionine <=> Cobalt-precorrin 6 + S-Adenosyl-L-homocysteine (R07773, EC 2.1.1.195). Catalysed by cobalt-precorrin-5B (C1)-methyltransferase: cbiD (MP3633_0936).
Step 9: Cobalt-precorrin 6 <=> Cobalt-dihydro-precorrin 6. Cobalt-precorrin 6 + NADH + H+ <=> Cobalt-dihydro-precorrin 6 + NAD+ (R05812, EC 1.3.1.106). Catalysed by precorrin-6A/cobalt-precorrin-6A reductase: cbiJ (MP3633_0937).
Step 10: Cobalt-dihydro-precorrin 6 <=> Cobalt-precorrin 7. Cobalt-dihydro-precorrin 6 + S-Adenosyl-L-methionine <=> Cobalt-precorrin 7 + S-Adenosyl-L-homocysteine + CO2 (R07774, EC 2.1.1.196). Catalysed by precorrin-6B C5,15-methyltransferase / cobalt-precorrin-6B C5,C15-methyltransferase: cbiE (MP3633_0939).
Step 11: Cobalt-precorrin 7 <=> Cobalt-precorrin 8. Cobalt-precorrin 7 + S-Adenosyl-L-methionine <=> Cobalt-precorrin 8 + S-Adenosyl-L-homocysteine (R07775, EC 2.1.1.289). Catalysed by precorrin-6B C5,15-methyltransferase / cobalt-precorrin-6B C5,C15-methyltransferase: cbiE.
Step 12: Cobalt-precorrin 8 <=> Cobyrinate (R05814, EC 5.4.99.60). Catalysed by precorrin-8X/cobalt-precorrin-8 methylmutase: cobH (MP3633_0938).
Step 13: Cobyrinate <=> Cob(II)yrinate a,c diamide. Cobyrinate + 2 L-Glutamine + 2 ATP + 2 H2O <=> Cob(II)yrinate a,c diamide + 2 L-Glutamate + 2 ADP + 2 Orthophosphate (R05815, EC 6.3.5.11). Catalysed by cobyrinic acid a,c-diamide synthase: MP3633_0935.

Reaction sequence 59 (genes listed for only part of it)
Step 1: GTP <=> Formamidopyrimidine nucleoside triphosphate. GTP + H2O <=> Formamidopyrimidine nucleoside triphosphate (R00428, EC 3.5.4.16). Catalysed by GTP cyclohydrolase IA: MP3633_0975.
Step 2: Formamidopyrimidine nucleoside triphosphate <=> 2,5-Diaminopyrimidine nucleoside triphosphate. Formamidopyrimidine nucleoside triphosphate + H2O <=> 2,5-Diaminopyrimidine nucleoside triphosphate + Formate (R05046, EC 3.5.4.16). Catalysed by GTP cyclohydrolase IA: MP3633_0975.
Step 3: 2,5-Diaminopyrimidine nucleoside triphosphate <=> 2,5-Diamino-6-(5'-triphosphoryl-3',4'-trihydroxy-2'-oxopentyl)-amino-4-oxopyrimidine (R05048, EC 3.5.4.16). Catalysed by GTP cyclohydrolase IA: MP3633_0975.
Step 4: 2,5-Diamino-6-(5'-triphosphoryl-3',4'-trihydroxy-2'-oxopentyl)-amino-4-oxopyrimidine <=> 7,8-Dihydroneopterin 3'-triphosphate. 7,8-Dihydroneopterin 3'-triphosphate + H2O <=> 2,5-Diamino-6-(5'-triphosphoryl-3',4'-trihydroxy-2'-oxopentyl)-amino-4-oxopyrimidine (R04639, EC 3.5.4.16). Catalysed by GTP cyclohydrolase IA: MP3633_0975.
Step 5: 7,8-Dihydroneopterin 3'-triphosphate <=> Dihydroneopterin phosphate. Reaction R04638. No gene is listed for this step.
Step 6: Dihydroneopterin phosphate <=> 7,8-Dihydroneopterin. Reaction R04621. No gene is listed for this step.
Step 7: 7,8-Dihydroneopterin <=> 6-(Hydroxymethyl)-7,8-dihydropterin. 7,8-Dihydroneopterin <=> Glycolaldehyde + 6-(Hydroxymethyl)-7,8-dihydropterin (R03504, EC 4.1.2.25). Catalysed by 7,8-dihydroneopterin aldolase/epimerase/oxygenase: folB (MP3633_0727).
Step 8: 6-(Hydroxymethyl)-7,8-dihydropterin <=> 6-Hydroxymethyl-7,8-dihydropterin diphosphate. ATP + 6-(Hydroxymethyl)-7,8-dihydropterin <=> AMP + 6-Hydroxymethyl-7,8-dihydropterin diphosphate (R03503, EC 2.7.6.3). Catalysed by 2-amino-4-hydroxy-6-hydroxymethyldihydropteridine diphosphokinase: MP3633_0380.
Step 9: From the product of step 7: 6-(Hydroxymethyl)-7,8-dihydropterin <=> Dihydropteroate. 6-(Hydroxymethyl)-7,8-dihydropterin + 4-Aminobenzoate <=> Dihydropteroate + H2O (R03066, EC 2.5.1.15). Catalysed by dihydropteroate synthase: MP3633_0702.
Step 10: From the product of step 8: 6-Hydroxymethyl-7,8-dihydropterin diphosphate <=> Dihydropteroate. 6-Hydroxymethyl-7,8-dihydropterin diphosphate + 4-Aminobenzoate <=> Diphosphate + Dihydropteroate (R03067, EC 2.5.1.15). Catalysed by dihydropteroate synthase: MP3633_0702.
Step 11: Dihydropteroate <=> Dihydrofolate. ATP + Dihydropteroate + L-Glutamate <=> ADP + Orthophosphate + Dihydrofolate (R02237, EC 6.3.2.12, 6.3.2.17). Catalysed by dihydrofolate synthase / folylpolyglutamate synthase: MP3633_1832.
Step 12: Dihydrofolate <=> Tetrahydrofolate. Tetrahydrofolate + NAD+ <=> Dihydrofolate + NADH + H+ (R00936, EC 1.5.1.3). Catalysed by dihydrofolate reductase: MP3633_3011; dihydromonapterin reductase / dihydrofolate reductase: MP3633_0974. Alternatively: Tetrahydrofolate + NADP+ <=> Dihydrofolate + NADPH + H+ (R00939, EC 1.5.1.3). Catalysed by dihydrofolate reductase: MP3633_3011; dihydromonapterin reductase / dihydrofolate reductase: MP3633_0974.

Reaction sequence 60 (genes listed for only part of it)
Step 1: beta-D-Glucose 6-phosphate <=> D-Glucono-1,5-lactone 6-phosphate. beta-D-Glucose 6-phosphate + NADP+ <=> D-Glucono-1,5-lactone 6-phosphate + NADPH + H+ (R02736, EC 1.1.1.363, 1.1.1.49). Catalysed by glucose-6-phosphate 1-dehydrogenase: MP3633_0719. Alternatively: beta-D-Glucose 6-phosphate + NAD+ <=> D-Glucono-1,5-lactone 6-phosphate + NADH + H+ (R10907, EC 1.1.1.363). Catalysed by glucose-6-phosphate 1-dehydrogenase: MP3633_0719.
Step 2: D-Glucono-1,5-lactone 6-phosphate <=> 6-Phospho-D-gluconate. Reaction R02035. No gene is listed for this step.
Step 3: 6-Phospho-D-gluconate <=> D-Ribulose 5-phosphate. 6-Phospho-D-gluconate + NADP+ <=> D-Ribulose 5-phosphate + CO2 + NADPH + H+ (R01528, EC 1.1.1.44). Catalysed by 6-phosphogluconate dehydrogenase: MP3633_0809. Alternatively: 6-Phospho-D-gluconate + NAD+ <=> D-Ribulose 5-phosphate + CO2 + NADH + H+ (R10221, EC 1.1.1.343). Catalysed by 6-phosphogluconate dehydrogenase: MP3633_0809.
Step 4: D-Ribulose 5-phosphate <=> D-Xylulose 5-phosphate. Reaction R01529 (rpe), as in step 4 of reaction sequence 30.
Step 5: From the product of step 3: D-Ribulose 5-phosphate <=> D-Ribose 5-phosphate. Reaction R01056 (rpiA), as in step 5 of reaction sequence 30.
Step 6: D-Ribose 5-phosphate + D-Xylulose 5-phosphate <=> Sedoheptulose 7-phosphate + D-Glyceraldehyde 3-phosphate. Reaction R01641 (MP3633_3668), as in step 3 of reaction sequence 30.
Step 7: Sedoheptulose 7-phosphate + D-Glyceraldehyde 3-phosphate <=> D-Erythrose 4-phosphate + D-Fructose 6-phosphate. Reaction R08575 (MP3633_1726), as in step 2 of reaction sequence 30.
Step 8: D-Erythrose 4-phosphate + D-Xylulose 5-phosphate <=> D-Fructose 6-phosphate + D-Glyceraldehyde 3-phosphate. Reaction R01067 (MP3633_3668), as in step 1 of reaction sequence 30.
Step 9: D-Fructose 6-phosphate <=> alpha-D-Glucose 6-phosphate. alpha-D-Glucose 6-phosphate <=> D-Fructose 6-phosphate (R13199, EC 5.3.1.9). Catalysed by glucose-6-phosphate isomerase: pgi (MP3633_0377).
Step 10: alpha-D-Glucose 6-phosphate <=> beta-D-Glucose 6-phosphate (R02739, EC 5.1.3.15, 5.3.1.9). Catalysed by glucose-6-phosphate 1-epimerase: MP3633_3406; glucose-6-phosphate isomerase: pgi.

Reaction sequence 61 (genes listed for only part of it)
Step 1: D-Ribulose 1,5-bisphosphate <=> 2-Phosphoglycolate + 3-Phospho-D-glycerate. Reaction R03140. No gene is listed for this step.
Step 2: 2-Phosphoglycolate <=> Glycolate. 2-Phosphoglycolate + H2O <=> Glycolate + Orthophosphate (R01334, EC 3.1.3.18). Catalysed by phosphoglycolate phosphatase: gph (MP3633_0739), MP3633_2020.
Step 3: Glycolate + Oxygen <=> Glyoxylate + Hydrogen peroxide. Reaction R00475. No gene is listed for this step.
Step 4: Hydrogen peroxide => Oxygen. Reaction R00009. No gene is listed for this step.
Step 5: From the product of step 3: Glyoxylate + L-Glutamate <=> 2-Oxoglutarate + Glycine. Glycine + 2-Oxoglutarate <=> Glyoxylate + L-Glutamate (R00372, EC 2.6.1.44, 2.6.1.-). Catalysed by alanine-glyoxylate transaminase / serine-glyoxylate transaminase / serine-pyruvate transaminase: MP3633_2300; 2-aminoadipate transaminase: MP3633_1338.
Alternative to step 5: Glyoxylate <=> Glycine. L-Alanine + Glyoxylate <=> Pyruvate + Glycine (R00369, EC 2.6.1.44, 2.6.1.-). Catalysed by alanine-glyoxylate transaminase / serine-glyoxylate transaminase / serine-pyruvate transaminase: MP3633_2300; 2-aminoadipate transaminase: MP3633_1338.
Step 6: Glycine <=> L-Serine. Reaction R00945 (glyA), as in step 4 of reaction sequence 15.
Step 7: L-Serine + Glyoxylate <=> Hydroxypyruvate + Glycine (R00588, EC 2.6.1.45). Catalysed by alanine-glyoxylate transaminase / serine-glyoxylate transaminase / serine-pyruvate transaminase: MP3633_2300.
Step 8: Hydroxypyruvate <=> D-Glycerate. D-Glycerate + NAD+ <=> Hydroxypyruvate + NADH + H+ (R01388, EC 1.1.1.29, 1.1.1.81). Catalysed by glycerate dehydrogenase: MP3633_1985; glyoxylate/hydroxypyruvate/2-ketogluconate reductase: MP3633_0546; glyoxylate/hydroxypyruvate reductase: serA (MP3633_0967). Alternatively: D-Glycerate + NADP+ <=> Hydroxypyruvate + NADPH + H+ (R01392, EC 1.1.1.79, 1.1.1.81). Catalysed by glyoxylate/hydroxypyruvate/2-ketogluconate reductase: MP3633_0546; glyoxylate/hydroxypyruvate reductase: serA.
Step 9: D-Glycerate <=> 3-Phospho-D-glycerate. ATP + D-Glycerate <=> ADP + 3-Phospho-D-glycerate (R01514, EC 2.7.1.31). Catalysed by D-glycerate 3-kinase: MP3633_3081.
Step 10: From the product of step 7: Glycine <=> Ammonia. Reaction R01221 (MP3633_2054, MP3633_0062, MP3633_1409, gcvT, gcvH), as in step 4 of reaction sequence 38.

Reaction sequence 62
Step 1: Phenylacetic acid <=> Phenylacetyl-CoA. ATP + Phenylacetic acid + CoA <=> AMP + Diphosphate + Phenylacetyl-CoA (R02539, EC 6.2.1.30). Catalysed by phenylacetate-CoA ligase: MP3633_1160.
Step 2: Phenylacetyl-CoA <=> 2-(1,2-Epoxy-1,2-dihydrophenyl)acetyl-CoA. Phenylacetyl-CoA + Oxygen + NADPH + H+ <=> 2-(1,2-Epoxy-1,2-dihydrophenyl)acetyl-CoA + H2O + NADP+ (R09838, EC 1.14.13.149). Catalysed by ring-1,2-phenylacetyl-CoA epoxidase subunit PaaA: paaA (MP3633_1161); ring-1,2-phenylacetyl-CoA epoxidase subunit PaaB: paaB (MP3633_1162); ring-1,2-phenylacetyl-CoA epoxidase subunit PaaC: paaC (MP3633_1163); ring-1,2-phenylacetyl-CoA epoxidase subunit PaaD: paaD (MP3633_1164); ring-1,2-phenylacetyl-CoA epoxidase subunit PaaE: paaE (MP3633_1165).
Step 3: 2-(1,2-Epoxy-1,2-dihydrophenyl)acetyl-CoA <=> 2-Oxepin-2(3H)-ylideneacetyl-CoA (R09837, EC 5.3.3.18). Catalysed by 2-(1,2-epoxy-1,2-dihydrophenyl)acetyl-CoA isomerase: paaG (MP3633_1156).
Step 4: 2-Oxepin-2(3H)-ylideneacetyl-CoA <=> 3-Oxo-5,6-dehydrosuberyl-CoA semialdehyde. 2-Oxepin-2(3H)-ylideneacetyl-CoA + H2O <=> 3-Oxo-5,6-dehydrosuberyl-CoA semialdehyde (R09836, EC 3.3.2.12). Catalysed by oxepin-CoA hydrolase / 3-oxo-5,6-dehydrosuberyl-CoA semialdehyde dehydrogenase: MP3633_1166.
Step 5: 3-Oxo-5,6-dehydrosuberyl-CoA semialdehyde <=> 3-Oxo-5,6-dehydrosuberyl-CoA. 3-Oxo-5,6-dehydrosuberyl-CoA semialdehyde + NADP+ + H2O <=> 3-Oxo-5,6-dehydrosuberyl-CoA + NADPH + H+ (R09820, EC 1.2.1.91). Catalysed by oxepin-CoA hydrolase / 3-oxo-5,6-dehydrosuberyl-CoA semialdehyde dehydrogenase: MP3633_1166.
Step 6: 3-Oxo-5,6-dehydrosuberyl-CoA <=> 5-Carboxy-2-pentenoyl-CoA. 3-Oxo-5,6-dehydrosuberyl-CoA + CoA <=> 5-Carboxy-2-pentenoyl-CoA + Acetyl-CoA (R09839, EC 2.3.1.223). Catalysed by 2-(1,2-epoxy-1,2-dihydrophenyl)acetyl-CoA isomerase: paaG.
Step 7: 5-Carboxy-2-pentenoyl-CoA <=> (3S)-3-Hydroxyadipyl-CoA. 5-Carboxy-2-pentenoyl-CoA + H2O <=> (3S)-3-Hydroxyadipyl-CoA (R06942, EC 4.2.1.17). Catalysed by enoyl-CoA hydratase: paaF; 3-hydroxyacyl-CoA dehydrogenase / enoyl-CoA hydratase / 3-hydroxybutyryl-CoA epimerase / enoyl-CoA isomerase: MP3633_2468.
Step 8: (3S)-3-Hydroxyadipyl-CoA <=> 3-Oxoadipyl-CoA. (3S)-3-Hydroxyadipyl-CoA + NAD+ <=> 3-Oxoadipyl-CoA + NADH + H+ (R06941, EC 1.1.1.157, 1.1.1.35). Catalysed by 3-hydroxybutyryl-CoA dehydrogenase: paaH (MP3633_1157); 3-hydroxyacyl-CoA dehydrogenase / enoyl-CoA hydratase / 3-hydroxybutyryl-CoA epimerase / enoyl-CoA isomerase: MP3633_2468.
Step 9: 3-Oxoadipyl-CoA <=> Succinyl-CoA. Succinyl-CoA + Acetyl-CoA <=> CoA + 3-Oxoadipyl-CoA (R00829, EC 2.3.1.16). Catalysed by acetyl-CoA acyltransferase: MP3633_1205, fadA.

Reaction sequence 63 (genes listed for only part of it)
Step 1: Uroporphyrinogen III <=> Precorrin 2. Reaction R03194 (cobA, MP3633_2959), as in step 6 of reaction sequence 12.
Step 2: Precorrin 2 <=> Precorrin 3A. S-Adenosyl-L-methionine + Precorrin 2 <=> S-Adenosyl-L-homocysteine + Precorrin 3A + H+ (R03948, EC 2.1.1.130). Catalysed by precorrin-2/cobalt-factor-2 C20-methyltransferase: cbiL.
Step 3: Precorrin 3A <=> Precorrin 3B. Reaction R05217. No gene is listed for this step.
Step 4: Precorrin 3B <=> Precorrin 4. S-Adenosyl-L-methionine + Precorrin 3B <=> S-Adenosyl-L-homocysteine + Precorrin 4 (R05180, EC 2.1.1.131). Catalysed by precorrin-3B C17-methyltransferase / cobalt-factor III methyltransferase: cobJ.
Step 5: Precorrin 4 <=> Precorrin 5. S-Adenosyl-L-methionine + Precorrin 4 <=> S-Adenosyl-L-homocysteine + Precorrin 5 (R05181, EC 2.1.1.133). Catalysed by precorrin-4/cobalt-precorrin-4 C11-methyltransferase: cobM.
Step 6: Precorrin 5 <=> Precorrin 6X. Reaction R05219. No gene is listed for this step.
Step 7: Precorrin 6X <=> Precorrin 6Y. Precorrin 6Y + NADP+ <=> Precorrin 6X + NADPH + H+ (R05150, EC 1.3.1.54). Catalysed by precorrin-6A/cobalt-precorrin-6A reductase: cbiJ.
Step 8: Precorrin 6Y <=> Precorrin 8X. 2 S-Adenosyl-L-methionine + Precorrin 6Y <=> 2 S-Adenosyl-L-homocysteine + Precorrin 8X + CO2 (R05149, EC 2.1.1.132). Catalysed by precorrin-6B C5,15-methyltransferase / cobalt-precorrin-6B C5,C15-methyltransferase: cbiE.
Step 9: Precorrin 8X <=> Hydrogenobyrinate (R05177, EC 5.4.99.61). Catalysed by precorrin-8X/cobalt-precorrin-8 methylmutase: cobH.
Step 10: Hydrogenobyrinate <=> Hydrogenobyrinate a,c diamide. Hydrogenobyrinate + 2 L-Glutamine + 2 ATP + 2 H2O <=> Hydrogenobyrinate a,c diamide + 2 Orthophosphate + 2 L-Glutamate + 2 ADP (R05224, EC 6.3.5.9). Catalysed by cobyrinic acid a,c-diamide synthase: MP3633_0935.
Step 11: Hydrogenobyrinate a,c diamide <=> Cob(II)yrinate a,c diamide. Hydrogenobyrinate a,c diamide + Cobalt ion + ATP + H2O <=> Cob(II)yrinate a,c diamide + Orthophosphate + ADP + H+ (R05227, EC 6.6.1.2). Catalysed by cobaltochelatase CobN: cobN (MP3633_2674).

Reaction sequence 64 (genes listed for only part of it)
Step 1: GTP <=> 2,5-Diamino-6-(5-phospho-D-ribosylamino)pyrimidin-4(3H)-one. GTP + 4 H2O <=> Formate + 2,5-Diamino-6-(5-phospho-D-ribosylamino)pyrimidin-4(3H)-one + 2 Orthophosphate (R00425, EC 3.5.4.25). Catalysed by GTP cyclohydrolase II: MP3633_2167.
Step 2: 2,5-Diamino-6-(5-phospho-D-ribosylamino)pyrimidin-4(3H)-one <=> 5-Amino-6-(5'-phosphoribosylamino)uracil. 2,5-Diamino-6-(5-phospho-D-ribosylamino)pyrimidin-4(3H)-one + H2O <=> 5-Amino-6-(5'-phosphoribosylamino)uracil + Ammonia (R03459, EC 3.5.4.26). Catalysed by diaminohydroxyphosphoribosylaminopyrimidine deaminase / 5-amino-6-(5-phosphoribosylamino)uracil reductase: ribD (MP3633_3446).
Step 3: 5-Amino-6-(5'-phosphoribosylamino)uracil <=> 5-Amino-6-(5'-phospho-D-ribitylamino)uracil. 5-Amino-6-(5'-phospho-D-ribitylamino)uracil + NADP+ <=> 5-Amino-6-(5'-phosphoribosylamino)uracil + NADPH + H+ (R03458, EC 1.1.1.193). Catalysed by diaminohydroxyphosphoribosylaminopyrimidine deaminase / 5-amino-6-(5-phosphoribosylamino)uracil reductase: ribD.
Step 4: 5-Amino-6-(5'-phospho-D-ribitylamino)uracil <=> 5-Amino-6-(1-D-ribitylamino)uracil. 5-Amino-6-(5'-phospho-D-ribitylamino)uracil + H2O <=> 5-Amino-6-(1-D-ribitylamino)uracil + Orthophosphate (R07280, EC 3.1.3.104). Catalysed by FMN hydrolase / 5-amino-6-(5-phospho-D-ribitylamino)uracil phosphatase: MP3633_2950; 5-amino-6-(5-phospho-D-ribitylamino)uracil phosphatase: MP3633_2313.
Step 5: New starting compound: D-Ribulose 5-phosphate <=> L-3,4-Dihydroxybutan-2-one 4-phosphate. Reaction R07281. No gene is listed for this step.
Step 6: 5-Amino-6-(1-D-ribitylamino)uracil + L-3,4-Dihydroxybutan-2-one 4-phosphate <=> 6,7-Dimethyl-8-(D-ribityl)lumazine. 5-Amino-6-(1-D-ribitylamino)uracil + L-3,4-Dihydroxybutan-2-one 4-phosphate <=> 6,7-Dimethyl-8-(D-ribityl)lumazine + 2 H2O + Orthophosphate (R04457, EC 2.5.1.78). Catalysed by 6,7-dimethyl-8-ribityllumazine synthase: ribE (MP3633_2679).
Step 7: 6,7-Dimethyl-8-(D-ribityl)lumazine <=> Riboflavin. 2 6,7-Dimethyl-8-(D-ribityl)lumazine <=> Riboflavin + 5-Amino-6-(1-D-ribitylamino)uracil (R00066, EC 2.5.1.9). Catalysed by riboflavin synthase: MP3633_2803.
Step 8: Riboflavin <=> FMN. ATP + Riboflavin <=> ADP + FMN (R00549, EC 2.7.1.26). Catalysed by riboflavin kinase / FMN adenylyltransferase: MP3633_3584.
Step 9: FMN <=> FAD. ATP + FMN <=> Diphosphate + FAD (R00161, EC 2.7.7.2). Catalysed by riboflavin kinase / FMN adenylyltransferase: MP3633_3584.

Reaction sequence 65 (genes listed for only part of it)
Step 1: L-Aspartate <=> 4-Phospho-L-aspartate. Reaction R00480 (MP3633_2841, MP3633_2994), as in step 1 of reaction sequence 7.
Step 2: 4-Phospho-L-aspartate <=> L-Aspartate 4-semialdehyde. Reaction R02291 (asd), as in step 2 of reaction sequence 7.
Step 3: L-Aspartate 4-semialdehyde <=> L-Homoserine. Reaction R01773 (MP3633_3030), as in step 3 of reaction sequence 19. Alternatively: Reaction R01775 (MP3633_3030), as in step 3 of reaction sequence 19.
Step 4: L-Homoserine <=> O-Succinyl-L-homoserine. Succinyl-CoA + L-Homoserine <=> CoA + O-Succinyl-L-homoserine (R01777, EC 2.3.1.46). Catalysed by homoserine O-acetyltransferase/O-succinyltransferase: MP3633_3682.
Step 5: O-Succinyl-L-homoserine <=> L-Cystathionine. Reaction R03260. No gene is listed for this step.
Step 6: From the product of step 3: L-Homoserine <=> O-Phospho-L-homoserine. Reaction R01771 (MP3633_0205), as in step 4 of reaction sequence 19.
Step 7: O-Phospho-L-homoserine <=> L-Cystathionine. Reaction R13363. No gene is listed for this step.
Step 8: L-Cystathionine <=> L-Homocysteine. L-Cystathionine + H2O <=> L-Homocysteine + Ammonia + Pyruvate (R01286, EC 4.4.1.13). Catalysed by cysteine-S-conjugate beta-lyase: MP3633_0801.
Step 9: L-Homocysteine <=> L-Methionine. 5-Methyltetrahydrofolate + L-Homocysteine <=> Tetrahydrofolate + L-Methionine (R00946, EC 2.1.1.13). Catalysed by 5-methyltetrahydrofolate--homocysteine methyltransferase: MP3633_1949.

Reaction sequence 66 (genes listed for only part of it)
Step 1: D-Glyceraldehyde 3-phosphate + Pyruvate <=> 1-Deoxy-D-xylulose 5-phosphate. Pyruvate + D-Glyceraldehyde 3-phosphate <=> 1-Deoxy-D-xylulose 5-phosphate + CO2 (R05636, EC 2.2.1.7). Catalysed by 1-deoxy-D-xylulose-5-phosphate synthase: dxs (MP3633_2861).
Step 2: 1-Deoxy-D-xylulose 5-phosphate <=> 2-C-Methyl-D-erythritol 4-phosphate. 2-C-Methyl-D-erythritol 4-phosphate + NADP+ <=> 1-Deoxy-D-xylulose 5-phosphate + NADPH + H+ (R05688, EC 1.1.1.267). Catalysed by 1-deoxy-D-xylulose-5-phosphate reductoisomerase: dxr (MP3633_2766).
Step 3: 2-C-Methyl-D-erythritol 4-phosphate <=> 4-(Cytidine 5'-diphospho)-2-C-methyl-D-erythritol. 2-C-Methyl-D-erythritol 4-phosphate + CTP <=> 4-(Cytidine 5'-diphospho)-2-C-methyl-D-erythritol + Diphosphate (R05633, EC 2.7.7.60). Catalysed by 2-C-methyl-D-erythritol 4-phosphate cytidylyltransferase: ispD (MP3633_2744).
Step 4: 4-(Cytidine 5'-diphospho)-2-C-methyl-D-erythritol <=> 2-Phospho-4-(cytidine 5'-diphospho)-2-C-methyl-D-erythritol. 4-(Cytidine 5'-diphospho)-2-C-methyl-D-erythritol + ATP <=> 2-Phospho-4-(cytidine 5'-diphospho)-2-C-methyl-D-erythritol + ADP (R05634, EC 2.7.1.148). Catalysed by 4-diphosphocytidyl-2-C-methyl-D-erythritol kinase: ispE (MP3633_2970).
Step 5: 2-Phospho-4-(cytidine 5'-diphospho)-2-C-methyl-D-erythritol <=> 2-C-Methyl-D-erythritol 2,4-cyclodiphosphate. 2-Phospho-4-(cytidine 5'-diphospho)-2-C-methyl-D-erythritol <=> 2-C-Methyl-D-erythritol 2,4-cyclodiphosphate + CMP (R05637, EC 4.6.1.12). Catalysed by 2-C-methyl-D-erythritol 2,4-cyclodiphosphate synthase: ispF (MP3633_2743).
Step 6: 2-C-Methyl-D-erythritol 2,4-cyclodiphosphate <=> 1-Hydroxy-2-methyl-2-butenyl 4-diphosphate. 2-C-Methyl-D-erythritol 2,4-cyclodiphosphate + 2 Reduced ferredoxin <=> 1-Hydroxy-2-methyl-2-butenyl 4-diphosphate + H2O + 2 Oxidized ferredoxin (R08689, EC 1.17.7.1). Catalysed by (E)-4-hydroxy-3-methylbut-2-enyl-diphosphate synthase: ispG (MP3633_2692). Alternatively: 1-Hydroxy-2-methyl-2-butenyl 4-diphosphate + H2O + Oxidized flavodoxin <=> 2-C-Methyl-D-erythritol 2,4-cyclodiphosphate + Reduced flavodoxin (R10859, EC 1.17.7.3). Catalysed by (E)-4-hydroxy-3-methylbut-2-enyl-diphosphate synthase: ispG.
Step 7: 1-Hydroxy-2-methyl-2-butenyl 4-diphosphate <=> Isopentenyl diphosphate. 1-Hydroxy-2-methyl-2-butenyl 4-diphosphate + 2 Reduced ferredoxin + 2 H+ <=> Isopentenyl diphosphate + 2 Oxidized ferredoxin + H2O (R05884, EC 1.17.7.4). Catalysed by 4-hydroxy-3-methylbut-2-en-1-yl diphosphate reductase: ispH (MP3633_3580).
Step 8: Isopentenyl diphosphate <=> Dimethylallyl diphosphate. Reaction R01123. No gene is listed for this step.

Reaction sequence 67 (genes listed for only part of it)
Step 1: Acetyl-CoA <=> Pyruvate. Reaction R01196 or R10866. No gene is listed for this step.
Step 2: Pyruvate <=> Phosphoenolpyruvate. ATP + Pyruvate + H2O <=> AMP + Phosphoenolpyruvate + Orthophosphate (R00199, EC 2.7.9.2). Catalysed by pyruvate, water dikinase: MP3633_2633.
Step 3: Phosphoenolpyruvate <=> Oxaloacetate. Orthophosphate + Oxaloacetate <=> H2O + Phosphoenolpyruvate + CO2 (R00345, EC 4.1.1.31). Catalysed by phosphoenolpyruvate carboxylase: MP3633_2791.
Step 4: Oxaloacetate <=> (S)-Malate. Reaction R00342. No gene is listed for this step.
Step 5: (S)-Malate <=> Fumarate. Reaction R01082 (MP3633_2091, aspA), as in step 9 of reaction sequence 2.

Name of this pathway: Metabolic pathways - Marinomonas primoryensis
KEGG pathway mpri01100
